A KEGG organism pathway
Organism: Phyllostomus discolor (pale spear-nosed bat) (Eukaryotes > Animals > Mammals > Chiroptera)
Derived from the reference map by orthology, which does not show that the pathway is active here.

[Reactions]
* Sulfate => Adenylyl sulfate. ATP + Sulfate <=> Diphosphate + Adenylyl sulfate (R00529, EC 2.7.7.4). Catalysed by 3'-phosphoadenosine 5'-phosphosulfate synthase: PAPSS1 (114492340), PAPSS2 (114497082).
* Adenylyl sulfate => 3'-Phosphoadenylyl sulfate. ATP + Adenylyl sulfate <=> ADP + 3'-Phosphoadenylyl sulfate (R00509, EC 2.7.1.25). Catalysed by 3'-phosphoadenosine 5'-phosphosulfate synthase: PAPSS1, PAPSS2.

Name of this pathway: Sulfur cycle - Phyllostomus discolor (pale spear-nosed bat)
KEGG pathway pdic01320
Class: Pathway map
